Cricetulus griseus (cnapy-org/metabolic-pathway-maps): D-ALANINE METABOLISM
Organism: Cricetulus griseus
3 reactions and 3 genes.

- H+ [cytosol] + Pyruvate [cytosol] <-> H+ [peroxisome/glyoxysome] + Pyruvate [peroxisome/glyoxysome]. Pyruvate peroxisomal transport via proton symport, encoded by Slc16a1 or Slc16a7.
- D-Alanine [cytosol] -> D-Alanine [peroxisome/glyoxysome]. D-Alanine transport to perixosome, no gene assigned.
- D-Alanine + H2O + O2 -> Hydrogen peroxide + Ammonium + Pyruvate in the peroxisome/glyoxysome. D-Alanine Oxidase (x) (EC 1.4.3.19, 1.4.3.3), encoded by Dao.